Pentose and glucuronate interconversions in Homo sapiens
Subsystem of ecModel_batch (SysBioChalmers/EnzymeConstrained_humanModels), a genome-scale metabolic model of Homo sapiens. It holds 21 reactions and 11 genes.

1. (arm) (arm_HMR_8341)
   H+ + L-arabinose + NADPH -> pmet_HMR_8341  (cytosol)
   Genes: AKR7A2 or AKR1B1 or AKR1A1

2. (No1) (HMR_8341No1)
   pmet_HMR_8341 [cytosol] + 1.5518e-06 prot_O43488 [extracellular] -> L-arabitol [cytosol] + NADP+ [cytosol]
   Genes: AKR7A2

3. (No2) (HMR_8341No2)
   1.9425e-06 prot_P15121 [extracellular] + pmet_HMR_8341 [cytosol] -> L-arabitol [cytosol] + NADP+ [cytosol]
   Genes: AKR1B1

4. (No3) (HMR_8341No3)
   4.2735e-05 prot_P14550 [extracellular] + pmet_HMR_8341 [cytosol] -> L-arabitol [cytosol] + NADP+ [cytosol]
   Genes: AKR1A1

5. (No1) (HMR_8726No1)
   ATP [cytosol] + D-ribulose [cytosol] + 2.8345e-05 prot_Q9H477 [extracellular] -> ADP [cytosol] + ribulose-5-phosphate [cytosol]
   Genes: RBKS

6. (No1) (HMR_8727No1)
   H2O [cytosol] + UDP-glucuronate [cytosol] + 5.0875e-08 prot_Q9Y673 [extracellular] -> D-glucuronate 1-phosphate [cytosol] + UMP [cytosol]
   Genes: ALG5

7. (No1) (HMR_8729No1)
   H2O [cytosol] + UDP-glucuronate [cytosol] + 0.00016437 prot_Q8NBZ7 [extracellular] -> glucuronate [cytosol] + UDP [cytosol]
   Genes: UXS1

8. (No1) (HMR_6537No1)
   glucuronate [cytosol] + H+ [cytosol] + NADPH [cytosol] + 4.2735e-05 prot_P14550 [extracellular] -> L-gulonate [cytosol] + NADP+ [cytosol]
   Genes: AKR1A1

9. (reversible) (No1) (HMR_6537_REVNo1)
   L-gulonate [cytosol] + NADP+ [cytosol] + 2.0839e-07 prot_P14550 [extracellular] -> glucuronate [cytosol] + H+ [cytosol] + NADPH [cytosol]
   Genes: AKR1A1

10. (No1) (HMR_4590No1)
   H+ [cytosol] + L-xylulose [cytosol] + NADPH [cytosol] + 0.00018519 prot_Q7Z4W1 [extracellular] -> NADP+ [cytosol] + xylitol [cytosol]
   Genes: DCXR

11. (arm) (arm_HMR_4591)
   NAD+ + xylitol -> pmet_HMR_4591  (cytosol)
   Genes: PECR or MECR

12. (No1) (HMR_4591No1)
   pmet_HMR_4591 [cytosol] + 8.7627e-05 prot_Q9BY49 [extracellular] -> H+ [cytosol] + L-xylulose [cytosol] + NADH [cytosol]
   Genes: PECR

13. (No2) (HMR_4591No2)
   pmet_HMR_4591 [cytosol] + 7.8006e-07 prot_Q9BV79 [extracellular] -> H+ [cytosol] + L-xylulose [cytosol] + NADH [cytosol]
   Genes: MECR

14. (reversible) (arm) (arm_HMR_4592_REV)
   NADP+ + xylitol -> pmet_HMR_4592_REV  (cytosol)
   Genes: AKR1B1 or AKR1B10

15. (reversible) (No1) (HMR_4592_REVNo1)
   1.9425e-06 prot_P15121 [extracellular] + pmet_HMR_4592_REV [cytosol] -> D-xylose [cytosol] + H+ [cytosol] + NADPH [cytosol]
   Genes: AKR1B1

16. (arm) (arm_HMR_4592)
   D-xylose + H+ + NADPH -> pmet_HMR_4592  (cytosol)
   Genes: AKR1B1 or AKR1B10

17. (No1) (HMR_4592No1)
   0.0001634 prot_P15121 [extracellular] + pmet_HMR_4592 [cytosol] -> NADP+ [cytosol] + xylitol [cytosol]
   Genes: AKR1B1

18. (No2) (HMR_4592No2)
   1.5518e-06 prot_O60218 [extracellular] + pmet_HMR_4592 [cytosol] -> NADP+ [cytosol] + xylitol [cytosol]
   Genes: AKR1B10

19. (reversible) (No2) (HMR_4592_REVNo2)
   1.1067e-06 prot_O60218 [extracellular] + pmet_HMR_4592_REV [cytosol] -> D-xylose [cytosol] + H+ [cytosol] + NADPH [cytosol]
   Genes: AKR1B10

20. (No1) (HMR_4595No1)
   ADP [cytosol] + D-xylulose-5-phosphate [cytosol] + 7.9365e-06 prot_O75191 [extracellular] -> ATP [cytosol] + D-xylulose [cytosol]
   Genes: XYLB

21. (reversible) (No1) (HMR_4595_REVNo1)
   ATP [cytosol] + D-xylulose [cytosol] + 7.9365e-06 prot_O75191 [extracellular] -> ADP [cytosol] + D-xylulose-5-phosphate [cytosol]
   Genes: XYLB

Genes: DCXR, PECR, MECR, AKR1B1, AKR1B10, XYLB, AKR7A2, AKR1A1, RBKS, ALG5, UXS1